One subsystem of Path2Models BMID000000142837, a genome-scale metabolic model of Chlamydia trachomatis L2b/Ams4: 26 reactions and 42 genes.
The model assigns no subsystems; reactions are grouped by the KEGG pathway of their KEGG reaction, so a group may be only a fragment of its pathway. Arrows are two-way because the pipeline did not curate directions.

reaction | equation | compartment | EC | gene rule | PMID
10-Formyltetrahydrofolate:L-methionyl-tRNA N-formyltransferase | (6S)-5,6,7,8-tetrahydrofolate + N-formylmethionyl-tRNA(fMet) <=> 10-formyltetrahydrofolate(2-) + Met-tRNA(Met) | intracellular | 2.1.2.9 | L2BAMS4_00557 | -
L-Methionine:tRNAMet ligase (AMP-forming) | H(+) + diphosphate(3-) + AMP + Met-tRNA(Met) <=> ATP + L-methionine zwitterion + tRNA(Met) | intracellular | 6.1.1.10 | L2BAMS4_00034 or MetaCyc_GJU4_33_MONOMER | -
L-Cysteine:tRNA(Cys) ligase (AMP-forming) | H(+) + ATP + L-cysteine zwitterion + tRNA(Cys) <=> diphosphate(3-) + AMP + L-cysteinyl-tRNA(Cys) | intracellular | 6.1.1.16 | L2BAMS4_00831 or MetaCyc_GJU4_831_MONOMER | -
L-glutamate:tRNA(Glu) ligase (AMP-forming) | ATP + L-glutamate + tRNA(Glu) <=> diphosphate(3-) + AMP + L-glutamyl-tRNA(Glu) | intracellular | 6.1.1.17, 6.1.1.24 | L2BAMS4_00465 or MetaCyc_GJU4_472_MONOMER | -
Glu-tRNA(Gln):L-glutamine amido-ligase(ADP-forming) | H2O + ATP + L-glutamine zwitterion + L-glutamyl-tRNA(Glu) <=> 2 H(+) + ADP + L-glutamate + Gln-tRNA(Gln) + phosphate | intracellular | 6.3.5.7 | L2BAMS4_00003 or L2BAMS4_00004 or L2BAMS4_00005 or MetaCyc_GJU4_3_MONOMER | -
L-Glutamine:tRNA(Gln) ligase (AMP-forming) | H(+) + diphosphate(3-) + AMP + Gln-tRNA(Gln) <=> ATP + L-glutamine zwitterion + tRNA(Gln) | intracellular | 6.1.1.18 | - | -
Asp-tRNA(Asn):L-glutamine amido-ligase (ADP-forming) | H2O + ATP + L-glutamine zwitterion + L-aspartyl-tRNA(Asn) <=> 2 H(+) + ADP + L-glutamate + Asn-tRNA(Asn) + phosphate | intracellular | 6.3.5.6 | L2BAMS4_00003 or L2BAMS4_00004 or L2BAMS4_00005 or MetaCyc_GJU4_3_MONOMER | -
L-Asparagine:tRNA(Asn) ligase (AMP-forming) | H(+) + diphosphate(3-) + AMP + Asn-tRNA(Asn) <=> L-asparagine zwitterion + ATP + tRNA(Asn) | intracellular | 6.1.1.22 | - | -
L-Aspartate:tRNAAsp ligase (AMP-forming) | ATP + L-aspartate(1-) + tRNA(Asn) <=> diphosphate(3-) + AMP + L-aspartyl-tRNA(Asn) | intracellular | 6.1.1.-, 6.1.1.23 | - | -
L-Aspartate:tRNA(Asp) ligase (AMP-forming) | ATP + L-aspartate(1-) + tRNA(Asp) <=> diphosphate(3-) + AMP + L-aspartyl-tRNA(Asn) | intracellular | 6.1.1.12, 6.1.1.23 | L2BAMS4_00570 or MetaCyc_GJU4_573_MONOMER | -
L-Isoleucine:tRNA(Ile) ligase (AMP-forming) | H(+) + diphosphate(3-) + AMP + L-isoleucyl-tRNA(Ile) <=> L-isoleucine zwitterion + ATP + tRNA(Ile) | intracellular | 6.1.1.5 | L2BAMS4_00021 | -
L-Histidine:tRNA(His) ligase (AMP-forming) | H(+) + diphosphate(3-) + AMP + L-histidyl-tRNA(His) <=> L-histidine zwitterion + ATP + tRNA(His) | intracellular | 6.1.1.21 | L2BAMS4_00571 or MetaCyc_GJU4_574_MONOMER | -
L-Phenylalanine:tRNA(Ala) ligase (AMP-forming) | H(+) + diphosphate(3-) + AMP + L-phenylalanyl-tRNA(Phe) <=> ATP + tRNA(Phe) + L-phenylalanine | intracellular | 6.1.1.20 | L2BAMS4_00498 or L2BAMS4_00889 or MetaCyc_GJU4_505_MONOMER or MetaCyc_GJU4_890_MONOMER | -
L-Arginine:tRNA(Arg) ligase (AMP-forming) | 2 H(+) + diphosphate(3-) + AMP + Arg-tRNA(Arg) <=> ATP + L-argininium(1+) + tRNA(Arg) | intracellular | 6.1.1.19 | L2BAMS4_00474 or MetaCyc_GJU4_481_MONOMER | -
glycine:tRNA(Gly) ligase (AMP-forming) | H(+) + diphosphate(3-) + AMP + glycyl-tRNA(Gly) <=> glycine + ATP + tRNA(Gly) | intracellular | 6.1.1.14 | L2BAMS4_00844 or MetaCyc_GJU4_846_MONOMER | -
L-Serine:tRNA(Ser) ligase (AMP-forming) | H(+) + diphosphate(3-) + AMP + L-seryl-tRNA(Ser) <=> ATP + L-serine + tRNA(Ser) | intracellular | 6.1.1.11 | L2BAMS4_00769 or MetaCyc_GJU4_770_MONOMER | -
L-serine:tRNASec ligase (AMP-forming) | H(+) + ATP + L-serine + tRNA(Sec) <=> diphosphate(3-) + AMP + L-seryl-tRNA(Sec) | intracellular | 6.1.1.11 | L2BAMS4_00769 or MetaCyc_GJU4_770_MONOMER | -
L-Valine:tRNAVal ligase (AMP-forming) | H(+) + diphosphate(3-) + AMP + L-valyl-tRNA(Val) <=> L-valine zwitterion + ATP + tRNA(Val) | intracellular | 6.1.1.9 | L2BAMS4_00308 or MetaCyc_GJU4_316_MONOMER | -
L-Alanine:tRNA(Ala) ligase (AMP-forming) | H(+) + diphosphate(3-) + AMP + Ala-tRNA(Ala) <=> ATP + L-alanine zwitterion + tRNA(Ala) | intracellular | 6.1.1.7 | L2BAMS4_00793 or MetaCyc_GJU4_794_MONOMER | -
L-Lysine:tRNALys ligase (AMP-forming) | H(+) + ATP + L-lysinium(1+) + MNXM95609 <=> diphosphate(3-) + AMP + L-lysyl-tRNA(Lys) | intracellular | 6.1.1.6 | L2BAMS4_00830 or MetaCyc_GJU4_830_MONOMER | -
L-Leucine:tRNA(Leu) ligase (AMP-forming) | H(+) + diphosphate(3-) + AMP + Leu-tRNA(Leu) <=> L-leucine zwitterion + ATP + tRNA(Leu) | intracellular | 6.1.1.4 | L2BAMS4_00213 or MetaCyc_GJU4_220_MONOMER | -
L-Threonine:tRNA(Thr) ligase (AMP-forming) | H(+) + diphosphate(3-) + AMP + L-threonyl-tRNA(Thr) <=> L-threonine zwitterion + ATP + tRNA(Thr) | intracellular | 6.1.1.3 | L2BAMS4_00609 or MetaCyc_GJU4_612_MONOMER | -
L-Tryptophan -tRNA(Trp) ligase (AMP-forming) | H(+) + diphosphate(3-) + AMP + L-tryptophyl-tRNA(Trp) <=> ATP + tRNA(Trp) + L-tryptophan zwitterion | intracellular | 6.1.1.2 | L2BAMS4_00613 or MetaCyc_GJU4_616_MONOMER | -
L-Tyrosine:tRNA(Tyr) ligase (AMP-forming) | H(+) + diphosphate(3-) + AMP + L-tyrosyl-tRNA(Tyr) <=> ATP + L-tyrosine zwitterion + tRNA(Tyr) | intracellular | 6.1.1.1 | L2BAMS4_00065 or MetaCyc_GJU4_66_MONOMER | -
L-proline:tRNA(Pro) ligase (AMP-forming) | H(+) + diphosphate(3-) + AMP + L-prolyl-tRNA(Pro) <=> L-proline + ATP + tRNA(Pro) | intracellular | 6.1.1.15 | L2BAMS4_00408 or MetaCyc_GJU4_415_MONOMER | -
L-Glutamate:tRNA(Gln) ligase (AMP-forming) | H(+) + ATP + tRNA(Gln) + L-glutamate <=> diphosphate(3-) + AMP + L-glutamyl-tRNA(Glu) | intracellular | 6.1.1.24 | MetaCyc_GJU4_472_MONOMER | -

Subsystem: Aminoacyl-tRNA biosynthesis